One subsystem of workspaceFinalTests12thSep (franciscozorrilla/Chalmers-iGEM2018), a genome-scale metabolic model of an organism or community that the file does not name: 27 reactions and 19 genes.

reaction | equation | compartment | EC | gene rule | PMID
2-deoxy-D-arabino-heptulosonate 7-phosphate synthetase | D-erythrose 4-phosphate + H2O + phosphoenolpyruvate => 7-phospho-2-dehydro-3-deoxy-D-arabino-heptonic acid + phosphate | system | 2.5.1.54 | KQC44935.1 or KQC45645.1 | -
3-dehydroquinate synthase | 7-phospho-2-dehydro-3-deoxy-D-arabino-heptonic acid => 3-dehydroquinate + phosphate | system | 1.1.1.25, 2.5.1.19, 2.7.1.71, 4.2.1.10, 4.2.3.4 | KQC44845.1 | -
3-dehydroquinate dehydratase | 3-dehydroquinate => 3-dehydroshikimate + H2O | system | 1.1.1.25, 2.5.1.19, 2.7.1.71, 4.2.1.10, 4.2.3.4 | KQC44845.1 | -
shikimate dehydrogenase | 3-dehydroshikimate + H+ + NADPH => NADP(+) + shikimate | system | 1.1.1.25, 2.5.1.19, 2.7.1.71, 4.2.1.10, 4.2.3.4 | KQC44845.1 | -
prephenate dehydrogenase (NADP) | NADP(+) + prephenate => 3-(4-hydroxyphenyl)pyruvate + carbon dioxide + NADPH | system | 1.3.1.13 | KQC45572.1 | -
tyrosine transaminase | 3-(4-hydroxyphenyl)pyruvate + L-glutamate <=> 2-oxoglutarate + L-tyrosine | system | 2.6.1.39, 2.6.1.57 | KQC44052.1 | -
2-aminoadipate transaminase | 2-oxoadipic acid + L-glutamate <=> 2-oxoglutarate + L-2-aminoadipate | system | 2.6.1.39, 2.6.1.57, 2.6.1.7 | KQC43024.1 or KQC44052.1 or KQC44463.1 | -
aspartate transaminase | 2-oxoglutarate + L-aspartate <=> L-glutamate + oxaloacetate | system | 2.6.1.1 | KQC42154.1 or KQC42727.1 | -
aspartate transaminase | L-glutamate + oxaloacetate => 2-oxoglutarate + L-aspartate | system | 2.6.1.1 | KQC42154.1 or KQC42727.1 | -
L-erythro-4-hydroxyglutamate:2-oxoglutarate aminotransferase | 2-oxoglutarate + erythro-4-hydroxy-L-glutamic acid => 4-hydroxy-2-oxoglutarate + L-glutamate | system | 2.6.1.1 | KQC42154.1 or KQC42727.1 | -
histidinol-phosphate transaminase | 3-(imidazol-4-yl)-2-oxopropyl dihydrogen phosphate + L-glutamate => 2-oxoglutarate + L-histidinol phosphate | system | 2.6.1.9 | KQC43312.1 | -
phenylalanine transaminase | 2-oxoglutarate + L-phenylalanine <=> keto-phenylpyruvate + L-glutamate | system | 2.6.1.39, 2.6.1.57 | KQC44052.1 | -
phenylalanine transaminase | L-phenylalanine + pyruvate <=> keto-phenylpyruvate + L-alanine | system | 2.6.1.57, 2.6.1.7 | KQC43439.1 | -
tryptophan transaminase | keto-phenylpyruvate + L-tryptophan => indole-3-pyruvate + L-phenylalanine | system | 2.6.1.57, 2.6.1.7 | KQC43439.1 | -
tyrosine transaminase | 3-(4-hydroxyphenyl)pyruvate + L-alanine <=> L-tyrosine + pyruvate | system | 2.6.1.57, 2.6.1.7 | KQC43439.1 | -
tyrosine transaminase | 3-(4-hydroxyphenyl)pyruvate + L-glutamate => 2-oxoglutarate + L-tyrosine | system | 2.6.1.1 | KQC42154.1 or KQC42727.1 | -
tryptophan transaminase | 2-oxoglutarate + L-tryptophan => indole-3-pyruvate + L-glutamate | system | 2.6.1.39, 2.6.1.57 | KQC44052.1 | -
shikimate kinase | ATP + shikimate => 3-phosphoshikimic acid + ADP + H+ | system | 1.1.1.25, 2.5.1.19, 2.7.1.71, 4.2.1.10, 4.2.3.4 | KQC44845.1 | -
3-phosphoshikimate 1-carboxyvinyltransferase | 3-phosphoshikimic acid + phosphoenolpyruvate => 5-O-(1-carboxyvinyl)-3-phosphoshikimic acid + phosphate | system | 1.1.1.25, 2.5.1.19, 2.7.1.71, 4.2.1.10, 4.2.3.4 | KQC44845.1 | -
chorismate synthase | 5-O-(1-carboxyvinyl)-3-phosphoshikimic acid => chorismate + phosphate | system | 4.2.3.5 | KQC44007.1 | -
anthranilate synthase | chorismate + L-glutamine => anthranilate + H+ + L-glutamate + pyruvate | system | 4.1.3.27 | KQC44405.1 and KQC42815.1 | -
anthranilate phosphoribosyltransferase | anthranilate + PRPP => diphosphate + N-(5-phospho-beta-D-ribosyl)anthranilate | system | 2.4.2.18 | KQC44644.1 | -
phosphoribosylanthranilate isomerase | N-(5-phospho-beta-D-ribosyl)anthranilate => 1-(2-carboxyphenylamino)-1-deoxy-D-ribulose 5-phosphate | system | 5.3.1.24 | KQC44959.1 | -
indole-3-glycerol-phosphate synthase | 1-(2-carboxyphenylamino)-1-deoxy-D-ribulose 5-phosphate + H+ => 1-C-(indol-3-yl)glycerol 3-phosphate + carbon dioxide + H2O | system | 4.1.1.48, 4.1.3.27 | KQC42815.1 | -
tryptophan synthase (indoleglycerol phosphate) | 1-C-(indol-3-yl)glycerol 3-phosphate + L-serine => glyceraldehyde 3-phosphate + H2O + L-tryptophan | system | 4.2.1.20 | KQC43903.1 | -
chorismate mutase | chorismate => prephenate | system | 5.4.99.5 | KQC40670.1 | -
prephenate dehydratase | H+ + prephenate => carbon dioxide + H2O + keto-phenylpyruvate | system | 4.2.1.51 | KQC41628.1 | -

Subsystem: Phenylalanine, tyrosine and tryptophan biosynthesis